Pentose phosphate pathway in Pseudomonas stutzeri RCH2
Subsystem of Path2Models BMID000000142772, a genome-scale metabolic model of Pseudomonas stutzeri RCH2. It holds 25 reactions and 28 genes.
The model assigns no subsystems; reactions are grouped by the KEGG pathway of their KEGG reaction, so a group may be only a fragment of its pathway. Arrows are two-way because the pipeline did not curate directions.

1. D-fructose-1,6-bisphosphate D-glyceraldehyde-3-phosphate-lyase (glycerone-phosphate-forming), EC 4.1.2.13
   D-fructofuranose 1,6-bisphosphate(4-) ⇌ D-glyceraldehyde 3-phosphate + glycerone phosphate  (intracellular)
   Genes: Psest_0333

2. 2-dehydro-3-deoxy-D-gluconate-6-phosphate D-glyceraldehyde-3-phosphate-lyase, EC 4.1.2.-, 4.1.2.14
   pyruvate + D-glyceraldehyde 3-phosphate ⇌ 2-dehydro-3-deoxy-6-phosphonato-D-gluconate(3-)  (intracellular)
   Genes: Psest_0854 or Psest_1998

3. 6-Phospho-D-gluconate hydro-lyase(2-dehydro-3-deoxy-6-phospho-D-gluconate-forming), EC 4.2.1.12
   H2O + 2-dehydro-3-deoxy-6-phosphonato-D-gluconate(3-) ⇌ 6-phosphonatooxy-D-gluconate  (intracellular)
   Genes: Psest_0849 or Psest_1892

4. 6-Phospho-D-glucono-1,5-lactone lactonohydrolase, EC 3.1.1.31
   H2O + 6-O-phosphono-D-glucono-1,5-lactone ⇌ H(+) + 6-phosphonatooxy-D-gluconate  (intracellular)
   Genes: Psest_0853 or Psest_1997

5. ATP:D-Gluconate 6-phosphotransferase, EC 2.7.1.12
   H(+) + 6-phosphonatooxy-D-gluconate + ADP ⇌ ATP + D-gluconate  (intracellular)
   Genes: Psest_2123

6. D-Glucono-1,5-lactone lactonohydrolase, EC 3.1.1.17
   H2O + D-glucono-1,5-lactone ⇌ H(+) + D-gluconate  (intracellular)
   Genes: Psest_2755

7. Sedoheptulose-7-phosphate:D-glyceraldehyde-3-phosphate glycolaldehyde transferase, EC 2.2.1.1
   sedoheptulose 7-phosphate(2-) + D-glyceraldehyde 3-phosphate ⇌ D-xylulose 5-phosphate(2-) + D-ribose 5-phosphate  (intracellular)
   Genes: Psest_0328

8. ATP:D-ribose-5-phosphate diphosphotransferase, EC 2.7.6.1
   H(+) + AMP + 5-phosphoribosyl diphosphate ⇌ ATP + D-ribose 5-phosphate  (intracellular)
   Genes: Psest_1106 or Psest_2222 or Psest_3524

9. D-ribose-5-phosphate aldose-ketose-isomerase, EC 5.3.1.20, 5.3.1.6
   D-ribulose 5-phosphate(2-) ⇌ D-ribose 5-phosphate  (intracellular)
   Genes: Psest_3867

10. D-Ribose 1,5-phosphomutase, EC 5.4.2.2, 5.4.2.7
   alpha-D-ribose 1-phosphate(2-) ⇌ D-ribose 5-phosphate  (intracellular)
   Genes: Psest_0039 or Psest_3806

11. D-Ribulose-5-phosphate 3-epimerase, EC 5.1.3.1
   D-xylulose 5-phosphate(2-) ⇌ D-ribulose 5-phosphate(2-)  (intracellular)
   Genes: Psest_3652

12. D-Fructose 6-phosphate:D-glyceraldehyde-3-phosphate glycolaldehyde transferase, EC 2.2.1.1
   D-xylulose 5-phosphate(2-) + D-erythrose 4-phosphate(2-) ⇌ D-glyceraldehyde 3-phosphate + beta-D-fructofuranose 6-phosphate(2-)  (intracellular)
   Genes: Psest_0328

13. sedoheptulose-7-phosphate:D-glyceraldehyde-3-phosphate glyceronetransferase, EC 2.2.1.2
   D-erythrose 4-phosphate(2-) + beta-D-fructofuranose 6-phosphate(2-) ⇌ sedoheptulose 7-phosphate(2-) + D-glyceraldehyde 3-phosphate  (intracellular)
   Genes: Psest_2708

14. ATP:D-fructose-6-phosphate 1-phosphotransferase, EC 2.7.1.11
   H(+) + D-fructofuranose 1,6-bisphosphate(4-) + ADP ⇌ ATP + beta-D-fructofuranose 6-phosphate(2-)  (intracellular)
   Genes: Psest_1933 or Psest_3956

15. D-Fructose-1,6-bisphosphate 1-phosphohydrolase, EC 3.1.3.11
   H2O + D-fructofuranose 1,6-bisphosphate(4-) ⇌ beta-D-fructofuranose 6-phosphate(2-) + phosphate  (intracellular)
   Genes: Psest_3956 or Psest_1933

16. alpha-D-Glucose 6-phosphate ketol-isomerase, EC 5.3.1.9
   beta-D-fructofuranose 6-phosphate(2-) ⇌ alpha-D-glucose 6-phosphate(2-)  (intracellular)
   Genes: Psest_0993

17. alpha-D-Glucose 6-phosphate ketol-isomerase, EC 5.1.3.15, 5.3.1.9
   alpha-D-glucose 6-phosphate(2-) ⇌ beta-D-glucose 6-phosphate(2-)  (intracellular)
   Genes: Psest_0993 or Psest_0135

18. D-glucose-6-phosphate:NADP+ 1-oxidoreductase, EC 1.1.1.49
   H(+) + 6-O-phosphono-D-glucono-1,5-lactone + NADPH ⇌ NADP(+) + beta-D-glucose 6-phosphate(2-)  (intracellular)
   Genes: Psest_0852 or Psest_1996 or Psest_4089

19. beta-D-Glucose:NADP+ 1-oxoreductase, EC 1.1.1.119, 1.1.1.47
   H(+) + D-glucono-1,5-lactone + NADPH ⇌ beta-D-glucose + NADP(+)  (intracellular)
   Genes: Psest_0357

20. beta-D-Glucose:NAD+ 1-oxoreductase, EC 1.1.1.118, 1.1.1.47
   H(+) + NADH(2-) + D-glucono-1,5-lactone ⇌ beta-D-glucose + NAD(+)  (intracellular)
   Genes: Psest_0357

21. beta-D-Glucose:oxygen 1-oxidoreductase, EC 1.1.3.4, 1.1.3.5
   beta-D-glucose + dioxygen ⇌ hydrogen peroxide + D-glucono-1,5-lactone  (intracellular)
   Genes: Psest_0357

22. D-glucose:ubiquinone oxidoreductase, EC 1.1.5.2
   D-glucono-1,5-lactone + Ubiquinol ⇌ D-glucopyranose + Ubiquinone  (intracellular)
   Genes: Psest_2914

23. D-glucose:acceptor 1-oxidoreductase, EC 1.1.99.10, 1.1.99.35
   AH2 + D-glucono-1,5-lactone ⇌ D-glucopyranose + an oxidized electron acceptor  (intracellular)
   Genes: Psest_2914

24. ADP:D-fructose-6-phosphate 1-phosphotransferase, EC 2.7.1.146
   H(+) + AMP + D-fructofuranose 1,6-bisphosphate(4-) ⇌ ADP + beta-D-fructofuranose 6-phosphate(2-)  (intracellular)
   Genes: Psest_1933 or Psest_3956

25. ATP:ribose-1,5-bisphosphate phosphotransferase, EC 2.7.4.23
   5-phosphoribosyl diphosphate + ADP ⇌ ATP + alpha-D-ribose 1,5-bisphosphate  (intracellular)
   Genes: Psest_0089

Genes: Psest_0333, Psest_1933, Psest_3956, Psest_0993, Psest_0135, Psest_0089, Psest_0854, Psest_1998, Psest_1106, Psest_2222, Psest_3524, Psest_0328, Psest_3867, Psest_3652, Psest_0853, Psest_1997, Psest_0852, Psest_1996, Psest_4089, Psest_0849, Psest_1892, Psest_2123, Psest_2755, Psest_2914, Psest_0357, Psest_2708, Psest_0039, Psest_3806